Pyruvate metabolism II: acetyl-CoA, acetogenesis from pyruvate in Thermus thermophilus HB8
Subsystem of Thermus_thermophilus_HB8_SEED_model (yw595/SEED), a genome-scale metabolic model of Thermus thermophilus HB8. It holds 4 reactions and 5 genes.

1. Acetyl phosphate phosphohydrolase, EC 3.6.1.7
   H2O + Acetylphosphate => Phosphate + Acetate + 2 H+  (cytosol)
   Genes: peg.18

2. acetyl-CoA:enzyme N6-(dihydrolipoyl)lysine S-acetyltransferase, EC 2.3.1.12
   Acetyl-CoA + Dihydrolipoamide <=> CoA + S-Acetyldihydrolipoamide  (cytosol)
   Genes: peg.215

3. 2-(alpha-Hydroxyethyl)thiamine diphosphate:lipoamide, EC 1.2.4.1
   Lipoamide + 2-Hydroxyethyl-ThPP <=> TPP + S-Acetyldihydrolipoamide  (cytosol)
   Genes: peg.216

4. pyruvate:thiamin diphosphate acetaldehydetransferase, EC 1.2.4.1
   Pyruvate + TPP + H+ => CO2 + 2-Hydroxyethyl-ThPP  (cytosol)
   Genes: (peg.1441 and peg.1442) or (peg.216)